One subsystem of modelKMX_Glucoseoxidase (edkerk/pcSecYeastSpecies), a genome-scale metabolic model of an organism or community that the file does not name: 21477 reactions and 269 genes (part 21 of 103).
The model file names no subsystems; reactions are grouped by the subsystem or pathway that their identifiers have in BiGG, VMH, KEGG or MetaCyc, so a group may be only a fragment of its pathway.

reaction | equation | compartment | EC | gene rule | PMID
antiport: H+ vs L-glycine [e]<=>[c] | L-glycine [cytoplasm] + H+ [extracellular] => H+ [cytoplasm] + L-glycine [extracellular] | several | - | KLMA_10010 | -
symport: H+, L-glycine [e]=>[c] | H+ [extracellular] + L-glycine [extracellular] => H+ [cytoplasm] + L-glycine [cytoplasm] | several | - | KLMA_70384 | -
antiport: H+ vs L-glycine [e]<=>[c] | L-glycine [cytoplasm] + H+ [extracellular] => H+ [cytoplasm] + L-glycine [extracellular] | several | - | KLMA_40087 | -
symport: H+, L-glycine [e]=>[c] | H+ [extracellular] + L-glycine [extracellular] => H+ [cytoplasm] + L-glycine [cytoplasm] | several | - | KLMA_80006 | -
antiport: H+ vs L-glycine [e]<=>[c] | L-glycine [cytoplasm] + H+ [extracellular] => H+ [cytoplasm] + L-glycine [extracellular] | several | - | KLMA_10789 | -
symport: H+, L-glycine [e]=>[c] | H+ [extracellular] + L-glycine [extracellular] => H+ [cytoplasm] + L-glycine [cytoplasm] | several | - | KLMA_80007 | -
antiport: H+ vs L-glycine [e]<=>[c] | L-glycine [cytoplasm] + H+ [extracellular] => H+ [cytoplasm] + L-glycine [extracellular] | several | - | KLMA_40627 | -
symport: H+, L-glycine [e]=>[c] | H+ [extracellular] + L-glycine [extracellular] => H+ [cytoplasm] + L-glycine [cytoplasm] | several | - | KLMA_10102 | -
antiport: H+ vs L-glycine [e]<=>[c] | L-glycine [cytoplasm] + H+ [extracellular] => H+ [cytoplasm] + L-glycine [extracellular] | several | - | KLMA_80071 | -
symport: H+, L-glycine [e]=>[c] | H+ [extracellular] + L-glycine [extracellular] => H+ [cytoplasm] + L-glycine [cytoplasm] | several | - | KLMA_60557 | -
antiport: H+ vs L-glycine [e]<=>[c] | L-glycine [cytoplasm] + H+ [extracellular] => H+ [cytoplasm] + L-glycine [extracellular] | several | - | KLMA_10009 | -
symport: H+, L-glycine [e]=>[c] | H+ [extracellular] + L-glycine [extracellular] => H+ [cytoplasm] + L-glycine [cytoplasm] | several | - | KLMA_70424 | -
diffusion: L-glycine [c]=>[e] | L-glycine [cytoplasm] => L-glycine [extracellular] | several | - | KLMA_40152 | -
symport: H+, L-glycine [e]=>[c] | H+ [extracellular] + L-glycine [extracellular] => H+ [cytoplasm] + L-glycine [cytoplasm] | several | - | KLMA_80233 | -
diffusion: L-glycine [c]=>[e] | L-glycine [cytoplasm] => L-glycine [extracellular] | several | - | KLMA_10689 | -
symport: H+, L-glycine [e]=>[c] | H+ [extracellular] + L-glycine [extracellular] => H+ [cytoplasm] + L-glycine [cytoplasm] | several | - | KLMA_70152 | -
diffusion: L-glycine [c]=>[e] | L-glycine [cytoplasm] => L-glycine [extracellular] | several | - | KLMA_50112 | -
symport: H+, L-glycine [e]=>[c] | H+ [extracellular] + L-glycine [extracellular] => H+ [cytoplasm] + L-glycine [cytoplasm] | several | - | KLMA_80122 | -
diffusion: L-glycine [c]=>[e] | L-glycine [cytoplasm] => L-glycine [extracellular] | several | - | KLMA_70218 | -
symport: H+, L-glycine [e]=>[c] | H+ [extracellular] + L-glycine [extracellular] => H+ [cytoplasm] + L-glycine [cytoplasm] | several | - | KLMA_40123 | -
diffusion: L-glycine [c]=>[e] | L-glycine [cytoplasm] => L-glycine [extracellular] | several | - | KLMA_10527 | -
symport: H+, L-glycine [e]=>[c] | H+ [extracellular] + L-glycine [extracellular] => H+ [cytoplasm] + L-glycine [cytoplasm] | several | - | KLMA_10005 | -
diffusion: L-glycine [c]=>[e] | L-glycine [cytoplasm] => L-glycine [extracellular] | several | - | KLMA_80235 | -
antiport: H+ vs L-glycine [e]<=>[c] | H+ [cytoplasm] + L-glycine [extracellular] => L-glycine [cytoplasm] + H+ [extracellular] | several | - | KLMA_30001 | -
antiport: H+ vs L-glycine [e]<=>[c] | H+ [cytoplasm] + L-glycine [extracellular] => L-glycine [cytoplasm] + H+ [extracellular] | several | - | KLMA_50001 | -
antiport: H+ vs L-glycine [e]<=>[c] | H+ [cytoplasm] + L-glycine [extracellular] => L-glycine [cytoplasm] + H+ [extracellular] | several | - | KLMA_50327 | -
antiport: H+ vs L-glycine [e]<=>[c] | H+ [cytoplasm] + L-glycine [extracellular] => L-glycine [cytoplasm] + H+ [extracellular] | several | - | KLMA_60558 | -
antiport: H+ vs L-glycine [e]<=>[c] | H+ [cytoplasm] + L-glycine [extracellular] => L-glycine [cytoplasm] + H+ [extracellular] | several | - | KLMA_70001 | -
antiport: H+ vs L-glycine [e]<=>[c] | H+ [cytoplasm] + L-glycine [extracellular] => L-glycine [cytoplasm] + H+ [extracellular] | several | - | KLMA_20366 | -
antiport: H+ vs L-glycine [e]<=>[c] | H+ [cytoplasm] + L-glycine [extracellular] => L-glycine [cytoplasm] + H+ [extracellular] | several | - | KLMA_30073 | -
antiport: H+ vs L-glycine [e]<=>[c] | H+ [cytoplasm] + L-glycine [extracellular] => L-glycine [cytoplasm] + H+ [extracellular] | several | - | KLMA_80416 | -
antiport: H+ vs L-glycine [e]<=>[c] | H+ [cytoplasm] + L-glycine [extracellular] => L-glycine [cytoplasm] + H+ [extracellular] | several | - | KLMA_50233 | -
antiport: H+ vs L-glycine [e]<=>[c] | H+ [cytoplasm] + L-glycine [extracellular] => L-glycine [cytoplasm] + H+ [extracellular] | several | - | KLMA_30276 | -
antiport: H+ vs L-glycine [e]<=>[c] | H+ [cytoplasm] + L-glycine [extracellular] => L-glycine [cytoplasm] + H+ [extracellular] | several | - | KLMA_80174 | -
antiport: H+ vs L-glycine [e]<=>[c] | H+ [cytoplasm] + L-glycine [extracellular] => L-glycine [cytoplasm] + H+ [extracellular] | several | - | KLMA_40096 | -
antiport: H+ vs L-glycine [e]<=>[c] | H+ [cytoplasm] + L-glycine [extracellular] => L-glycine [cytoplasm] + H+ [extracellular] | several | - | KLMA_20544 | -
antiport: H+ vs L-glycine [e]<=>[c] | H+ [cytoplasm] + L-glycine [extracellular] => L-glycine [cytoplasm] + H+ [extracellular] | several | - | KLMA_20151 | -
antiport: H+ vs L-glycine [e]<=>[c] | H+ [cytoplasm] + L-glycine [extracellular] => L-glycine [cytoplasm] + H+ [extracellular] | several | - | KLMA_40084 | -
antiport: H+ vs L-glycine [e]<=>[c] | H+ [cytoplasm] + L-glycine [extracellular] => L-glycine [cytoplasm] + H+ [extracellular] | several | - | KLMA_50139 | -
antiport: H+ vs L-glycine [e]<=>[c] | H+ [cytoplasm] + L-glycine [extracellular] => L-glycine [cytoplasm] + H+ [extracellular] | several | - | KLMA_10519 | -
antiport: H+ vs L-glycine [e]<=>[c] | H+ [cytoplasm] + L-glycine [extracellular] => L-glycine [cytoplasm] + H+ [extracellular] | several | - | KLMA_10008 | -
antiport: H+ vs L-glycine [e]<=>[c] | H+ [cytoplasm] + L-glycine [extracellular] => L-glycine [cytoplasm] + H+ [extracellular] | several | - | KLMA_10010 | -
antiport: H+ vs L-glycine [e]<=>[c] | H+ [cytoplasm] + L-glycine [extracellular] => L-glycine [cytoplasm] + H+ [extracellular] | several | - | KLMA_40087 | -
antiport: H+ vs L-glycine [e]<=>[c] | H+ [cytoplasm] + L-glycine [extracellular] => L-glycine [cytoplasm] + H+ [extracellular] | several | - | KLMA_10789 | -
antiport: H+ vs L-glycine [e]<=>[c] | H+ [cytoplasm] + L-glycine [extracellular] => L-glycine [cytoplasm] + H+ [extracellular] | several | - | KLMA_40627 | -
antiport: H+ vs L-glycine [e]<=>[c] | H+ [cytoplasm] + L-glycine [extracellular] => L-glycine [cytoplasm] + H+ [extracellular] | several | - | KLMA_80071 | -
antiport: H+ vs L-glycine [e]<=>[c] | H+ [cytoplasm] + L-glycine [extracellular] => L-glycine [cytoplasm] + H+ [extracellular] | several | - | KLMA_10009 | -
diffusion: L-serine [m]<=>[c] | L-serine [mitochondrion] <=> L-serine [cytoplasm] | several | - | - | -
antiport: H+ vs L-serine [e]<=>[c] | L-serine [cytoplasm] + H+ [extracellular] => H+ [cytoplasm] + L-serine [extracellular] | several | - | KLMA_10532 | -
symport: H+, L-serine [e]=>[c] | H+ [extracellular] + L-serine [extracellular] => H+ [cytoplasm] + L-serine [cytoplasm] | several | - | KLMA_50040 | -
antiport: H+ vs L-serine [e]<=>[c] | L-serine [cytoplasm] + H+ [extracellular] => H+ [cytoplasm] + L-serine [extracellular] | several | - | KLMA_40123 | -
symport: H+, L-serine [e]=>[c] | H+ [extracellular] + L-serine [extracellular] => H+ [cytoplasm] + L-serine [cytoplasm] | several | - | KLMA_20833 | -
antiport: H+ vs L-serine [e]<=>[c] | L-serine [cytoplasm] + H+ [extracellular] => H+ [cytoplasm] + L-serine [extracellular] | several | - | KLMA_60074 | -
symport: H+, L-serine [e]=>[c] | H+ [extracellular] + L-serine [extracellular] => H+ [cytoplasm] + L-serine [cytoplasm] | several | - | KLMA_50637 | -
antiport: H+ vs L-serine [e]<=>[c] | L-serine [cytoplasm] + H+ [extracellular] => H+ [cytoplasm] + L-serine [extracellular] | several | - | KLMA_10394 | -
symport: H+, L-serine [e]=>[c] | H+ [extracellular] + L-serine [extracellular] => H+ [cytoplasm] + L-serine [cytoplasm] | several | - | KLMA_10106 | -
antiport: H+ vs L-serine [e]<=>[c] | L-serine [cytoplasm] + H+ [extracellular] => H+ [cytoplasm] + L-serine [extracellular] | several | - | KLMA_10071 | -
symport: H+, L-serine [e]=>[c] | H+ [extracellular] + L-serine [extracellular] => H+ [cytoplasm] + L-serine [cytoplasm] | several | - | KLMA_60074 | -
antiport: H+ vs L-serine [e]<=>[c] | L-serine [cytoplasm] + H+ [extracellular] => H+ [cytoplasm] + L-serine [extracellular] | several | - | KLMA_80054 | -
symport: H+, L-serine [e]=>[c] | H+ [extracellular] + L-serine [extracellular] => H+ [cytoplasm] + L-serine [cytoplasm] | several | - | KLMA_10394 | -
antiport: H+ vs L-serine [e]<=>[c] | L-serine [cytoplasm] + H+ [extracellular] => H+ [cytoplasm] + L-serine [extracellular] | several | - | KLMA_20366 | -
symport: H+, L-serine [e]=>[c] | H+ [extracellular] + L-serine [extracellular] => H+ [cytoplasm] + L-serine [cytoplasm] | several | - | KLMA_10071 | -
antiport: H+ vs L-serine [e]<=>[c] | L-serine [cytoplasm] + H+ [extracellular] => H+ [cytoplasm] + L-serine [extracellular] | several | - | KLMA_30073 | -
symport: H+, L-serine [e]=>[c] | H+ [extracellular] + L-serine [extracellular] => H+ [cytoplasm] + L-serine [cytoplasm] | several | - | KLMA_80054 | -
antiport: H+ vs L-serine [e]<=>[c] | L-serine [cytoplasm] + H+ [extracellular] => H+ [cytoplasm] + L-serine [extracellular] | several | - | KLMA_80416 | -
symport: H+, L-serine [e]=>[c] | H+ [extracellular] + L-serine [extracellular] => H+ [cytoplasm] + L-serine [cytoplasm] | several | - | KLMA_30509 | -
antiport: H+ vs L-serine [e]<=>[c] | L-serine [cytoplasm] + H+ [extracellular] => H+ [cytoplasm] + L-serine [extracellular] | several | - | KLMA_50232 | -
symport: H+, L-serine [e]=>[c] | H+ [extracellular] + L-serine [extracellular] => H+ [cytoplasm] + L-serine [cytoplasm] | several | - | KLMA_10107 | -
antiport: L-serine vs L-threonine [e]<=>[c] | L-serine [cytoplasm] + L-threonine [extracellular] => L-threonine [cytoplasm] + L-serine [extracellular] | several | - | KLMA_20366 | -
symport: H+, L-serine [e]=>[c] | H+ [extracellular] + L-serine [extracellular] => H+ [cytoplasm] + L-serine [cytoplasm] | several | - | KLMA_30073 | -
symport: H+, L-serine [e]=>[c] | H+ [extracellular] + L-serine [extracellular] => H+ [cytoplasm] + L-serine [cytoplasm] | several | - | KLMA_70214 | -
symport: H+, L-serine [e]=>[c] | H+ [extracellular] + L-serine [extracellular] => H+ [cytoplasm] + L-serine [cytoplasm] | several | - | KLMA_80416 | -
symport: H+, L-serine [e]=>[c] | H+ [extracellular] + L-serine [extracellular] => H+ [cytoplasm] + L-serine [cytoplasm] | several | - | KLMA_30017 | -
symport: H+, L-serine [e]=>[c] | H+ [extracellular] + L-serine [extracellular] => H+ [cytoplasm] + L-serine [cytoplasm] | several | - | KLMA_60221 | -
symport: H+, L-serine [e]=>[c] | H+ [extracellular] + L-serine [extracellular] => H+ [cytoplasm] + L-serine [cytoplasm] | several | - | KLMA_50232 | -
symport: H+, L-serine [e]=>[c] | H+ [extracellular] + L-serine [extracellular] => H+ [cytoplasm] + L-serine [cytoplasm] | several | - | KLMA_30352 | -
symport: H+, L-serine [e]=>[c] | H+ [extracellular] + L-serine [extracellular] => H+ [cytoplasm] + L-serine [cytoplasm] | several | - | KLMA_50507 | -
symport: H+, L-serine [e]=>[c] | H+ [extracellular] + L-serine [extracellular] => H+ [cytoplasm] + L-serine [cytoplasm] | several | - | KLMA_10532 | -
symport: H+, L-serine [e]=>[c] | H+ [extracellular] + L-serine [extracellular] => H+ [cytoplasm] + L-serine [cytoplasm] | several | - | KLMA_10386 | -
symport: H+, L-serine [e]=>[c] | H+ [extracellular] + L-serine [extracellular] => H+ [cytoplasm] + L-serine [cytoplasm] | several | - | KLMA_70384 | -
symport: H+, L-serine [e]=>[c] | H+ [extracellular] + L-serine [extracellular] => H+ [cytoplasm] + L-serine [cytoplasm] | several | - | KLMA_80006 | -
symport: H+, L-serine [e]=>[c] | H+ [extracellular] + L-serine [extracellular] => H+ [cytoplasm] + L-serine [cytoplasm] | several | - | KLMA_10102 | -
symport: H+, L-serine [e]=>[c] | H+ [extracellular] + L-serine [extracellular] => H+ [cytoplasm] + L-serine [cytoplasm] | several | - | KLMA_80007 | -
symport: H+, L-serine [e]=>[c] | H+ [extracellular] + L-serine [extracellular] => H+ [cytoplasm] + L-serine [cytoplasm] | several | - | KLMA_60557 | -
symport: H+, L-serine [e]=>[c] | H+ [extracellular] + L-serine [extracellular] => H+ [cytoplasm] + L-serine [cytoplasm] | several | - | KLMA_70424 | -
symport: H+, L-serine [e]=>[c] | H+ [extracellular] + L-serine [extracellular] => H+ [cytoplasm] + L-serine [cytoplasm] | several | - | KLMA_80233 | -
symport: H+, L-serine [e]=>[c] | H+ [extracellular] + L-serine [extracellular] => H+ [cytoplasm] + L-serine [cytoplasm] | several | - | KLMA_70152 | -
symport: H+, L-serine [e]=>[c] | H+ [extracellular] + L-serine [extracellular] => H+ [cytoplasm] + L-serine [cytoplasm] | several | - | KLMA_80122 | -
symport: H+, L-serine [e]=>[c] | H+ [extracellular] + L-serine [extracellular] => H+ [cytoplasm] + L-serine [cytoplasm] | several | - | KLMA_40123 | -
symport: H+, L-serine [e]=>[c] | H+ [extracellular] + L-serine [extracellular] => H+ [cytoplasm] + L-serine [cytoplasm] | several | - | KLMA_10005 | -
antiport: H+ vs L-serine [e]<=>[c] | H+ [cytoplasm] + L-serine [extracellular] => L-serine [cytoplasm] + H+ [extracellular] | several | - | KLMA_10532 | -
antiport: H+ vs L-serine [e]<=>[c] | H+ [cytoplasm] + L-serine [extracellular] => L-serine [cytoplasm] + H+ [extracellular] | several | - | KLMA_40123 | -
antiport: H+ vs L-serine [e]<=>[c] | H+ [cytoplasm] + L-serine [extracellular] => L-serine [cytoplasm] + H+ [extracellular] | several | - | KLMA_60074 | -
antiport: H+ vs L-serine [e]<=>[c] | H+ [cytoplasm] + L-serine [extracellular] => L-serine [cytoplasm] + H+ [extracellular] | several | - | KLMA_10394 | -
antiport: H+ vs L-serine [e]<=>[c] | H+ [cytoplasm] + L-serine [extracellular] => L-serine [cytoplasm] + H+ [extracellular] | several | - | KLMA_10071 | -
antiport: H+ vs L-serine [e]<=>[c] | H+ [cytoplasm] + L-serine [extracellular] => L-serine [cytoplasm] + H+ [extracellular] | several | - | KLMA_80054 | -
antiport: H+ vs L-serine [e]<=>[c] | H+ [cytoplasm] + L-serine [extracellular] => L-serine [cytoplasm] + H+ [extracellular] | several | - | KLMA_20366 | -
antiport: H+ vs L-serine [e]<=>[c] | H+ [cytoplasm] + L-serine [extracellular] => L-serine [cytoplasm] + H+ [extracellular] | several | - | KLMA_30073 | -
antiport: H+ vs L-serine [e]<=>[c] | H+ [cytoplasm] + L-serine [extracellular] => L-serine [cytoplasm] + H+ [extracellular] | several | - | KLMA_80416 | -
antiport: H+ vs L-serine [e]<=>[c] | H+ [cytoplasm] + L-serine [extracellular] => L-serine [cytoplasm] + H+ [extracellular] | several | - | KLMA_50232 | -
antiport: L-serine vs L-threonine [e]<=>[c] | L-threonine [cytoplasm] + L-serine [extracellular] => L-serine [cytoplasm] + L-threonine [extracellular] | several | - | KLMA_20366 | -
active diffusion: L-threonine [e]=>[c] | ATP [cytoplasm] + H2O [cytoplasm] + L-threonine [extracellular] => H+ [cytoplasm] + ADP [cytoplasm] + phosphate [cytoplasm] + L-threonine [cytoplasm] | several | - | KLMA_10655 | -
active diffusion: L-threonine [c]=>[e] | ATP [cytoplasm] + H2O [cytoplasm] + L-threonine [cytoplasm] => H+ [cytoplasm] + ADP [cytoplasm] + phosphate [cytoplasm] + L-threonine [extracellular] | several | - | KLMA_20471 | -
active diffusion: L-threonine [e]=>[c] | ATP [cytoplasm] + H2O [cytoplasm] + L-threonine [extracellular] => H+ [cytoplasm] + ADP [cytoplasm] + phosphate [cytoplasm] + L-threonine [cytoplasm] | several | - | KLMA_40244 | -
active diffusion: L-threonine [c]=>[e] | ATP [cytoplasm] + H2O [cytoplasm] + L-threonine [cytoplasm] => H+ [cytoplasm] + ADP [cytoplasm] + phosphate [cytoplasm] + L-threonine [extracellular] | several | - | KLMA_10655 | -
active diffusion: L-threonine [e]=>[c] | ATP [cytoplasm] + H2O [cytoplasm] + L-threonine [extracellular] => H+ [cytoplasm] + ADP [cytoplasm] + phosphate [cytoplasm] + L-threonine [cytoplasm] | several | - | KLMA_40245 | -
active diffusion: L-threonine [c]=>[e] | ATP [cytoplasm] + H2O [cytoplasm] + L-threonine [cytoplasm] => H+ [cytoplasm] + ADP [cytoplasm] + phosphate [cytoplasm] + L-threonine [extracellular] | several | - | KLMA_40244 | -
active diffusion: L-threonine [e]=>[c] | ATP [cytoplasm] + H2O [cytoplasm] + L-threonine [extracellular] => H+ [cytoplasm] + ADP [cytoplasm] + phosphate [cytoplasm] + L-threonine [cytoplasm] | several | - | KLMA_10653 | -
active diffusion: L-threonine [c]=>[e] | ATP [cytoplasm] + H2O [cytoplasm] + L-threonine [cytoplasm] => H+ [cytoplasm] + ADP [cytoplasm] + phosphate [cytoplasm] + L-threonine [extracellular] | several | - | KLMA_40245 | -
symport: H+, L-threonine [e]=>[c] | H+ [extracellular] + L-threonine [extracellular] => H+ [cytoplasm] + L-threonine [cytoplasm] | several | - | KLMA_50040 | -
active diffusion: L-threonine [c]=>[e] | ATP [cytoplasm] + H2O [cytoplasm] + L-threonine [cytoplasm] => H+ [cytoplasm] + ADP [cytoplasm] + phosphate [cytoplasm] + L-threonine [extracellular] | several | - | KLMA_10653 | -
symport: H+, L-threonine [e]=>[c] | H+ [extracellular] + L-threonine [extracellular] => H+ [cytoplasm] + L-threonine [cytoplasm] | several | - | KLMA_20833 | -
antiport: H+ vs L-threonine [c]<=>[m] | H+ [mitochondrion] + L-threonine [cytoplasm] => H+ [cytoplasm] + L-threonine [mitochondrion] | several | - | KLMA_30001 | -
antiport: H+ vs L-threonine [c]<=>[m] | H+ [cytoplasm] + L-threonine [mitochondrion] => H+ [mitochondrion] + L-threonine [cytoplasm] | several | - | KLMA_30001 | -
antiport: H+ vs L-threonine [c]<=>[m] | H+ [mitochondrion] + L-threonine [cytoplasm] => H+ [cytoplasm] + L-threonine [mitochondrion] | several | - | KLMA_50001 | -
antiport: H+ vs L-threonine [c]<=>[m] | H+ [cytoplasm] + L-threonine [mitochondrion] => H+ [mitochondrion] + L-threonine [cytoplasm] | several | - | KLMA_50001 | -
antiport: H+ vs L-threonine [c]<=>[m] | H+ [mitochondrion] + L-threonine [cytoplasm] => H+ [cytoplasm] + L-threonine [mitochondrion] | several | - | KLMA_50327 | -
antiport: H+ vs L-threonine [c]<=>[m] | H+ [cytoplasm] + L-threonine [mitochondrion] => H+ [mitochondrion] + L-threonine [cytoplasm] | several | - | KLMA_50327 | -
antiport: H+ vs L-threonine [c]<=>[m] | H+ [mitochondrion] + L-threonine [cytoplasm] => H+ [cytoplasm] + L-threonine [mitochondrion] | several | - | KLMA_60558 | -
antiport: H+ vs L-threonine [c]<=>[m] | H+ [cytoplasm] + L-threonine [mitochondrion] => H+ [mitochondrion] + L-threonine [cytoplasm] | several | - | KLMA_60558 | -
antiport: H+ vs L-threonine [c]<=>[m] | H+ [mitochondrion] + L-threonine [cytoplasm] => H+ [cytoplasm] + L-threonine [mitochondrion] | several | - | KLMA_70001 | -
antiport: H+ vs L-threonine [c]<=>[m] | H+ [cytoplasm] + L-threonine [mitochondrion] => H+ [mitochondrion] + L-threonine [cytoplasm] | several | - | KLMA_70001 | -
antiport: H+ vs L-threonine [c]<=>[m] | H+ [mitochondrion] + L-threonine [cytoplasm] => H+ [cytoplasm] + L-threonine [mitochondrion] | several | - | KLMA_20366 | -
antiport: H+ vs L-threonine [c]<=>[m] | H+ [cytoplasm] + L-threonine [mitochondrion] => H+ [mitochondrion] + L-threonine [cytoplasm] | several | - | KLMA_20366 | -
antiport: H+ vs L-threonine [c]<=>[m] | H+ [mitochondrion] + L-threonine [cytoplasm] => H+ [cytoplasm] + L-threonine [mitochondrion] | several | - | KLMA_30073 | -
antiport: H+ vs L-threonine [c]<=>[m] | H+ [cytoplasm] + L-threonine [mitochondrion] => H+ [mitochondrion] + L-threonine [cytoplasm] | several | - | KLMA_30073 | -
antiport: H+ vs L-threonine [c]<=>[m] | H+ [mitochondrion] + L-threonine [cytoplasm] => H+ [cytoplasm] + L-threonine [mitochondrion] | several | - | KLMA_80416 | -
antiport: H+ vs L-threonine [c]<=>[m] | H+ [cytoplasm] + L-threonine [mitochondrion] => H+ [mitochondrion] + L-threonine [cytoplasm] | several | - | KLMA_80416 | -
antiport: H+ vs L-threonine [c]<=>[m] | H+ [mitochondrion] + L-threonine [cytoplasm] => H+ [cytoplasm] + L-threonine [mitochondrion] | several | - | KLMA_50233 | -
antiport: H+ vs L-threonine [c]<=>[m] | H+ [cytoplasm] + L-threonine [mitochondrion] => H+ [mitochondrion] + L-threonine [cytoplasm] | several | - | KLMA_50233 | -
antiport: H+ vs L-threonine [c]<=>[m] | H+ [mitochondrion] + L-threonine [cytoplasm] => H+ [cytoplasm] + L-threonine [mitochondrion] | several | - | KLMA_30276 | -
antiport: H+ vs L-threonine [c]<=>[m] | H+ [cytoplasm] + L-threonine [mitochondrion] => H+ [mitochondrion] + L-threonine [cytoplasm] | several | - | KLMA_30276 | -
antiport: H+ vs L-threonine [c]<=>[m] | H+ [mitochondrion] + L-threonine [cytoplasm] => H+ [cytoplasm] + L-threonine [mitochondrion] | several | - | KLMA_80174 | -
antiport: H+ vs L-threonine [c]<=>[m] | H+ [cytoplasm] + L-threonine [mitochondrion] => H+ [mitochondrion] + L-threonine [cytoplasm] | several | - | KLMA_80174 | -
antiport: H+ vs L-threonine [c]<=>[m] | H+ [mitochondrion] + L-threonine [cytoplasm] => H+ [cytoplasm] + L-threonine [mitochondrion] | several | - | KLMA_40096 | -
antiport: H+ vs L-threonine [c]<=>[m] | H+ [cytoplasm] + L-threonine [mitochondrion] => H+ [mitochondrion] + L-threonine [cytoplasm] | several | - | KLMA_40096 | -
antiport: H+ vs L-threonine [c]<=>[m] | H+ [mitochondrion] + L-threonine [cytoplasm] => H+ [cytoplasm] + L-threonine [mitochondrion] | several | - | KLMA_20544 | -
antiport: H+ vs L-threonine [c]<=>[m] | H+ [cytoplasm] + L-threonine [mitochondrion] => H+ [mitochondrion] + L-threonine [cytoplasm] | several | - | KLMA_20544 | -
antiport: H+ vs L-threonine [c]<=>[m] | H+ [mitochondrion] + L-threonine [cytoplasm] => H+ [cytoplasm] + L-threonine [mitochondrion] | several | - | KLMA_20151 | -
antiport: H+ vs L-threonine [c]<=>[m] | H+ [cytoplasm] + L-threonine [mitochondrion] => H+ [mitochondrion] + L-threonine [cytoplasm] | several | - | KLMA_20151 | -
antiport: H+ vs L-threonine [c]<=>[m] | H+ [mitochondrion] + L-threonine [cytoplasm] => H+ [cytoplasm] + L-threonine [mitochondrion] | several | - | KLMA_40084 | -
antiport: H+ vs L-threonine [c]<=>[m] | H+ [cytoplasm] + L-threonine [mitochondrion] => H+ [mitochondrion] + L-threonine [cytoplasm] | several | - | KLMA_40084 | -
antiport: H+ vs L-threonine [c]<=>[m] | H+ [mitochondrion] + L-threonine [cytoplasm] => H+ [cytoplasm] + L-threonine [mitochondrion] | several | - | KLMA_50139 | -
antiport: H+ vs L-threonine [c]<=>[m] | H+ [cytoplasm] + L-threonine [mitochondrion] => H+ [mitochondrion] + L-threonine [cytoplasm] | several | - | KLMA_50139 | -
antiport: H+ vs L-threonine [c]<=>[m] | H+ [mitochondrion] + L-threonine [cytoplasm] => H+ [cytoplasm] + L-threonine [mitochondrion] | several | - | KLMA_10519 | -
antiport: H+ vs L-threonine [c]<=>[m] | H+ [cytoplasm] + L-threonine [mitochondrion] => H+ [mitochondrion] + L-threonine [cytoplasm] | several | - | KLMA_10519 | -
antiport: H+ vs L-threonine [c]<=>[m] | H+ [mitochondrion] + L-threonine [cytoplasm] => H+ [cytoplasm] + L-threonine [mitochondrion] | several | - | KLMA_10008 | -
antiport: H+ vs L-threonine [c]<=>[m] | H+ [cytoplasm] + L-threonine [mitochondrion] => H+ [mitochondrion] + L-threonine [cytoplasm] | several | - | KLMA_10008 | -
antiport: H+ vs L-threonine [c]<=>[m] | H+ [mitochondrion] + L-threonine [cytoplasm] => H+ [cytoplasm] + L-threonine [mitochondrion] | several | - | KLMA_10010 | -
antiport: H+ vs L-threonine [c]<=>[m] | H+ [cytoplasm] + L-threonine [mitochondrion] => H+ [mitochondrion] + L-threonine [cytoplasm] | several | - | KLMA_10010 | -
antiport: H+ vs L-threonine [c]<=>[m] | H+ [mitochondrion] + L-threonine [cytoplasm] => H+ [cytoplasm] + L-threonine [mitochondrion] | several | - | KLMA_40087 | -
antiport: H+ vs L-threonine [c]<=>[m] | H+ [cytoplasm] + L-threonine [mitochondrion] => H+ [mitochondrion] + L-threonine [cytoplasm] | several | - | KLMA_40087 | -
antiport: H+ vs L-threonine [c]<=>[m] | H+ [mitochondrion] + L-threonine [cytoplasm] => H+ [cytoplasm] + L-threonine [mitochondrion] | several | - | KLMA_10789 | -
antiport: H+ vs L-threonine [c]<=>[m] | H+ [cytoplasm] + L-threonine [mitochondrion] => H+ [mitochondrion] + L-threonine [cytoplasm] | several | - | KLMA_10789 | -
antiport: H+ vs L-threonine [c]<=>[m] | H+ [mitochondrion] + L-threonine [cytoplasm] => H+ [cytoplasm] + L-threonine [mitochondrion] | several | - | KLMA_40627 | -
antiport: H+ vs L-threonine [c]<=>[m] | H+ [cytoplasm] + L-threonine [mitochondrion] => H+ [mitochondrion] + L-threonine [cytoplasm] | several | - | KLMA_40627 | -
antiport: H+ vs L-threonine [c]<=>[m] | H+ [mitochondrion] + L-threonine [cytoplasm] => H+ [cytoplasm] + L-threonine [mitochondrion] | several | - | KLMA_80071 | -
antiport: H+ vs L-threonine [c]<=>[m] | H+ [cytoplasm] + L-threonine [mitochondrion] => H+ [mitochondrion] + L-threonine [cytoplasm] | several | - | KLMA_80071 | -
antiport: H+ vs L-threonine [c]<=>[m] | H+ [mitochondrion] + L-threonine [cytoplasm] => H+ [cytoplasm] + L-threonine [mitochondrion] | several | - | KLMA_10009 | -
antiport: H+ vs L-threonine [c]<=>[m] | H+ [cytoplasm] + L-threonine [mitochondrion] => H+ [mitochondrion] + L-threonine [cytoplasm] | several | - | KLMA_10009 | -
antiport: H+ vs L-threonine [e]<=>[c] | L-threonine [cytoplasm] + H+ [extracellular] => H+ [cytoplasm] + L-threonine [extracellular] | several | - | KLMA_30001 | -
symport: H+, L-threonine [e]=>[c] | H+ [extracellular] + L-threonine [extracellular] => H+ [cytoplasm] + L-threonine [cytoplasm] | several | - | KLMA_50637 | -
antiport: H+ vs L-threonine [e]<=>[c] | L-threonine [cytoplasm] + H+ [extracellular] => H+ [cytoplasm] + L-threonine [extracellular] | several | - | KLMA_50001 | -
symport: H+, L-threonine [e]=>[c] | H+ [extracellular] + L-threonine [extracellular] => H+ [cytoplasm] + L-threonine [cytoplasm] | several | - | KLMA_10106 | -
antiport: H+ vs L-threonine [e]<=>[c] | L-threonine [cytoplasm] + H+ [extracellular] => H+ [cytoplasm] + L-threonine [extracellular] | several | - | KLMA_50327 | -
symport: H+, L-threonine [e]=>[c] | H+ [extracellular] + L-threonine [extracellular] => H+ [cytoplasm] + L-threonine [cytoplasm] | several | - | KLMA_60074 | -
antiport: H+ vs L-threonine [e]<=>[c] | L-threonine [cytoplasm] + H+ [extracellular] => H+ [cytoplasm] + L-threonine [extracellular] | several | - | KLMA_60558 | -
symport: H+, L-threonine [e]=>[c] | H+ [extracellular] + L-threonine [extracellular] => H+ [cytoplasm] + L-threonine [cytoplasm] | several | - | KLMA_10394 | -
antiport: H+ vs L-threonine [e]<=>[c] | L-threonine [cytoplasm] + H+ [extracellular] => H+ [cytoplasm] + L-threonine [extracellular] | several | - | KLMA_70001 | -
symport: H+, L-threonine [e]=>[c] | H+ [extracellular] + L-threonine [extracellular] => H+ [cytoplasm] + L-threonine [cytoplasm] | several | - | KLMA_10071 | -
antiport: H+ vs L-threonine [e]<=>[c] | L-threonine [cytoplasm] + H+ [extracellular] => H+ [cytoplasm] + L-threonine [extracellular] | several | - | KLMA_20366 | -
symport: H+, L-threonine [e]=>[c] | H+ [extracellular] + L-threonine [extracellular] => H+ [cytoplasm] + L-threonine [cytoplasm] | several | - | KLMA_80054 | -
antiport: H+ vs L-threonine [e]<=>[c] | L-threonine [cytoplasm] + H+ [extracellular] => H+ [cytoplasm] + L-threonine [extracellular] | several | - | KLMA_30073 | -
symport: H+, L-threonine [e]=>[c] | H+ [extracellular] + L-threonine [extracellular] => H+ [cytoplasm] + L-threonine [cytoplasm] | several | - | KLMA_30509 | -
antiport: H+ vs L-threonine [e]<=>[c] | L-threonine [cytoplasm] + H+ [extracellular] => H+ [cytoplasm] + L-threonine [extracellular] | several | - | KLMA_80416 | -
symport: H+, L-threonine [e]=>[c] | H+ [extracellular] + L-threonine [extracellular] => H+ [cytoplasm] + L-threonine [cytoplasm] | several | - | KLMA_10107 | -
antiport: H+ vs L-threonine [e]<=>[c] | L-threonine [cytoplasm] + H+ [extracellular] => H+ [cytoplasm] + L-threonine [extracellular] | several | - | KLMA_50233 | -
symport: H+, L-threonine [e]=>[c] | H+ [extracellular] + L-threonine [extracellular] => H+ [cytoplasm] + L-threonine [cytoplasm] | several | - | KLMA_80416 | -
antiport: H+ vs L-threonine [e]<=>[c] | L-threonine [cytoplasm] + H+ [extracellular] => H+ [cytoplasm] + L-threonine [extracellular] | several | - | KLMA_30276 | -
symport: H+, L-threonine [e]=>[c] | H+ [extracellular] + L-threonine [extracellular] => H+ [cytoplasm] + L-threonine [cytoplasm] | several | - | KLMA_70214 | -
antiport: H+ vs L-threonine [e]<=>[c] | L-threonine [cytoplasm] + H+ [extracellular] => H+ [cytoplasm] + L-threonine [extracellular] | several | - | KLMA_80174 | -
symport: H+, L-threonine [e]=>[c] | H+ [extracellular] + L-threonine [extracellular] => H+ [cytoplasm] + L-threonine [cytoplasm] | several | - | KLMA_30017 | -
antiport: H+ vs L-threonine [e]<=>[c] | L-threonine [cytoplasm] + H+ [extracellular] => H+ [cytoplasm] + L-threonine [extracellular] | several | - | KLMA_40096 | -
symport: H+, L-threonine [e]=>[c] | H+ [extracellular] + L-threonine [extracellular] => H+ [cytoplasm] + L-threonine [cytoplasm] | several | - | KLMA_60221 | -
antiport: H+ vs L-threonine [e]<=>[c] | L-threonine [cytoplasm] + H+ [extracellular] => H+ [cytoplasm] + L-threonine [extracellular] | several | - | KLMA_20544 | -
symport: H+, L-threonine [e]=>[c] | H+ [extracellular] + L-threonine [extracellular] => H+ [cytoplasm] + L-threonine [cytoplasm] | several | - | KLMA_50232 | -
antiport: H+ vs L-threonine [e]<=>[c] | L-threonine [cytoplasm] + H+ [extracellular] => H+ [cytoplasm] + L-threonine [extracellular] | several | - | KLMA_20151 | -
symport: H+, L-threonine [e]=>[c] | H+ [extracellular] + L-threonine [extracellular] => H+ [cytoplasm] + L-threonine [cytoplasm] | several | - | KLMA_30352 | -
antiport: H+ vs L-threonine [e]<=>[c] | L-threonine [cytoplasm] + H+ [extracellular] => H+ [cytoplasm] + L-threonine [extracellular] | several | - | KLMA_40084 | -
symport: H+, L-threonine [e]=>[c] | H+ [extracellular] + L-threonine [extracellular] => H+ [cytoplasm] + L-threonine [cytoplasm] | several | - | KLMA_50507 | -
antiport: H+ vs L-threonine [e]<=>[c] | L-threonine [cytoplasm] + H+ [extracellular] => H+ [cytoplasm] + L-threonine [extracellular] | several | - | KLMA_50139 | -
symport: H+, L-threonine [e]=>[c] | H+ [extracellular] + L-threonine [extracellular] => H+ [cytoplasm] + L-threonine [cytoplasm] | several | - | KLMA_10532 | -
antiport: H+ vs L-threonine [e]<=>[c] | L-threonine [cytoplasm] + H+ [extracellular] => H+ [cytoplasm] + L-threonine [extracellular] | several | - | KLMA_10519 | -
symport: H+, L-threonine [e]=>[c] | H+ [extracellular] + L-threonine [extracellular] => H+ [cytoplasm] + L-threonine [cytoplasm] | several | - | KLMA_10386 | -
antiport: H+ vs L-threonine [e]<=>[c] | L-threonine [cytoplasm] + H+ [extracellular] => H+ [cytoplasm] + L-threonine [extracellular] | several | - | KLMA_10008 | -
symport: H+, L-threonine [e]=>[c] | H+ [extracellular] + L-threonine [extracellular] => H+ [cytoplasm] + L-threonine [cytoplasm] | several | - | KLMA_70384 | -
antiport: H+ vs L-threonine [e]<=>[c] | L-threonine [cytoplasm] + H+ [extracellular] => H+ [cytoplasm] + L-threonine [extracellular] | several | - | KLMA_10010 | -
symport: H+, L-threonine [e]=>[c] | H+ [extracellular] + L-threonine [extracellular] => H+ [cytoplasm] + L-threonine [cytoplasm] | several | - | KLMA_80006 | -
antiport: H+ vs L-threonine [e]<=>[c] | L-threonine [cytoplasm] + H+ [extracellular] => H+ [cytoplasm] + L-threonine [extracellular] | several | - | KLMA_40087 | -
symport: H+, L-threonine [e]=>[c] | H+ [extracellular] + L-threonine [extracellular] => H+ [cytoplasm] + L-threonine [cytoplasm] | several | - | KLMA_80007 | -
antiport: H+ vs L-threonine [e]<=>[c] | L-threonine [cytoplasm] + H+ [extracellular] => H+ [cytoplasm] + L-threonine [extracellular] | several | - | KLMA_10789 | -
symport: H+, L-threonine [e]=>[c] | H+ [extracellular] + L-threonine [extracellular] => H+ [cytoplasm] + L-threonine [cytoplasm] | several | - | KLMA_10102 | -
antiport: H+ vs L-threonine [e]<=>[c] | L-threonine [cytoplasm] + H+ [extracellular] => H+ [cytoplasm] + L-threonine [extracellular] | several | - | KLMA_40627 | -
symport: H+, L-threonine [e]=>[c] | H+ [extracellular] + L-threonine [extracellular] => H+ [cytoplasm] + L-threonine [cytoplasm] | several | - | KLMA_60557 | -
antiport: H+ vs L-threonine [e]<=>[c] | L-threonine [cytoplasm] + H+ [extracellular] => H+ [cytoplasm] + L-threonine [extracellular] | several | - | KLMA_80071 | -
symport: H+, L-threonine [e]=>[c] | H+ [extracellular] + L-threonine [extracellular] => H+ [cytoplasm] + L-threonine [cytoplasm] | several | - | KLMA_70424 | -
antiport: H+ vs L-threonine [e]<=>[c] | L-threonine [cytoplasm] + H+ [extracellular] => H+ [cytoplasm] + L-threonine [extracellular] | several | - | KLMA_10009 | -
symport: H+, L-threonine [e]=>[c] | H+ [extracellular] + L-threonine [extracellular] => H+ [cytoplasm] + L-threonine [cytoplasm] | several | - | KLMA_80233 | -
symport: H+, L-threonine [e]=>[c] | H+ [extracellular] + L-threonine [extracellular] => H+ [cytoplasm] + L-threonine [cytoplasm] | several | - | KLMA_70152 | -
symport: H+, L-threonine [e]=>[c] | H+ [extracellular] + L-threonine [extracellular] => H+ [cytoplasm] + L-threonine [cytoplasm] | several | - | KLMA_80122 | -
symport: H+, L-threonine [e]=>[c] | H+ [extracellular] + L-threonine [extracellular] => H+ [cytoplasm] + L-threonine [cytoplasm] | several | - | KLMA_40123 | -
symport: H+, L-threonine [e]=>[c] | H+ [extracellular] + L-threonine [extracellular] => H+ [cytoplasm] + L-threonine [cytoplasm] | several | - | KLMA_10005 | -
antiport: H+ vs L-threonine [e]<=>[c] | H+ [cytoplasm] + L-threonine [extracellular] => L-threonine [cytoplasm] + H+ [extracellular] | several | - | KLMA_30001 | -
antiport: H+ vs L-threonine [e]<=>[c] | H+ [cytoplasm] + L-threonine [extracellular] => L-threonine [cytoplasm] + H+ [extracellular] | several | - | KLMA_50001 | -
antiport: H+ vs L-threonine [e]<=>[c] | H+ [cytoplasm] + L-threonine [extracellular] => L-threonine [cytoplasm] + H+ [extracellular] | several | - | KLMA_50327 | -
antiport: H+ vs L-threonine [e]<=>[c] | H+ [cytoplasm] + L-threonine [extracellular] => L-threonine [cytoplasm] + H+ [extracellular] | several | - | KLMA_60558 | -
antiport: H+ vs L-threonine [e]<=>[c] | H+ [cytoplasm] + L-threonine [extracellular] => L-threonine [cytoplasm] + H+ [extracellular] | several | - | KLMA_70001 | -
antiport: H+ vs L-threonine [e]<=>[c] | H+ [cytoplasm] + L-threonine [extracellular] => L-threonine [cytoplasm] + H+ [extracellular] | several | - | KLMA_20366 | -
antiport: H+ vs L-threonine [e]<=>[c] | H+ [cytoplasm] + L-threonine [extracellular] => L-threonine [cytoplasm] + H+ [extracellular] | several | - | KLMA_30073 | -
antiport: H+ vs L-threonine [e]<=>[c] | H+ [cytoplasm] + L-threonine [extracellular] => L-threonine [cytoplasm] + H+ [extracellular] | several | - | KLMA_80416 | -
antiport: H+ vs L-threonine [e]<=>[c] | H+ [cytoplasm] + L-threonine [extracellular] => L-threonine [cytoplasm] + H+ [extracellular] | several | - | KLMA_50233 | -
antiport: H+ vs L-threonine [e]<=>[c] | H+ [cytoplasm] + L-threonine [extracellular] => L-threonine [cytoplasm] + H+ [extracellular] | several | - | KLMA_30276 | -
antiport: H+ vs L-threonine [e]<=>[c] | H+ [cytoplasm] + L-threonine [extracellular] => L-threonine [cytoplasm] + H+ [extracellular] | several | - | KLMA_80174 | -
antiport: H+ vs L-threonine [e]<=>[c] | H+ [cytoplasm] + L-threonine [extracellular] => L-threonine [cytoplasm] + H+ [extracellular] | several | - | KLMA_40096 | -
antiport: H+ vs L-threonine [e]<=>[c] | H+ [cytoplasm] + L-threonine [extracellular] => L-threonine [cytoplasm] + H+ [extracellular] | several | - | KLMA_20544 | -
antiport: H+ vs L-threonine [e]<=>[c] | H+ [cytoplasm] + L-threonine [extracellular] => L-threonine [cytoplasm] + H+ [extracellular] | several | - | KLMA_20151 | -
antiport: H+ vs L-threonine [e]<=>[c] | H+ [cytoplasm] + L-threonine [extracellular] => L-threonine [cytoplasm] + H+ [extracellular] | several | - | KLMA_40084 | -
antiport: H+ vs L-threonine [e]<=>[c] | H+ [cytoplasm] + L-threonine [extracellular] => L-threonine [cytoplasm] + H+ [extracellular] | several | - | KLMA_50139 | -
antiport: H+ vs L-threonine [e]<=>[c] | H+ [cytoplasm] + L-threonine [extracellular] => L-threonine [cytoplasm] + H+ [extracellular] | several | - | KLMA_10519 | -
antiport: H+ vs L-threonine [e]<=>[c] | H+ [cytoplasm] + L-threonine [extracellular] => L-threonine [cytoplasm] + H+ [extracellular] | several | - | KLMA_10008 | -
antiport: H+ vs L-threonine [e]<=>[c] | H+ [cytoplasm] + L-threonine [extracellular] => L-threonine [cytoplasm] + H+ [extracellular] | several | - | KLMA_10010 | -
antiport: H+ vs L-threonine [e]<=>[c] | H+ [cytoplasm] + L-threonine [extracellular] => L-threonine [cytoplasm] + H+ [extracellular] | several | - | KLMA_40087 | -
antiport: H+ vs L-threonine [e]<=>[c] | H+ [cytoplasm] + L-threonine [extracellular] => L-threonine [cytoplasm] + H+ [extracellular] | several | - | KLMA_10789 | -
antiport: H+ vs L-threonine [e]<=>[c] | H+ [cytoplasm] + L-threonine [extracellular] => L-threonine [cytoplasm] + H+ [extracellular] | several | - | KLMA_40627 | -
antiport: H+ vs L-threonine [e]<=>[c] | H+ [cytoplasm] + L-threonine [extracellular] => L-threonine [cytoplasm] + H+ [extracellular] | several | - | KLMA_80071 | -
antiport: H+ vs L-threonine [e]<=>[c] | H+ [cytoplasm] + L-threonine [extracellular] => L-threonine [cytoplasm] + H+ [extracellular] | several | - | KLMA_10009 | -

Subsystem: Transport